One subsystem of Mergem of Mus musculus translated to metanetx (mergem v1.1.0) (natJimenez/eukaryo_methods), a genome-scale metabolic model of an organism or community that the file does not name: 27 reactions and 45 genes.
The model file names no subsystems; reactions are grouped by the subsystem or pathway that their identifiers have in BiGG, VMH, KEGG or MetaCyc, so a group may be only a fragment of its pathway.

- 15S-Hydroperoxyeicosatetraenoate <-> 14,15-Dihete in the cytoplasm. Arachidonate 12-Lipoxygenase, encoded by 100764620. MetaNetX MNXR103778.
- H+ + Leukotriene A4 + NADPH + Oxygen -> 5(S),6(S)-Epoxy-15(S)-Hydroxy-7E,9E,11Z,13E-Eicosatetraenoic Acid Anion + H2O + NADP+ in the cytoplasm. Arachidonate 5-Lipoxygenase, encoded by 100764620. MetaNetX MNXR103781.
- 5(S),6(S)-Epoxy-15(S)-Hydroxy-7E,9E,11Z,13E-Eicosatetraenoic Acid Anion + H2O <-> Lipoxin B4 in the cytoplasm. Microsomal Epoxide Hydrolase, encoded by 100757328. MetaNetX MNXR103779.
- 5(S),6(S)-Epoxy-15(S)-Hydroxy-7E,9E,11Z,13E-Eicosatetraenoic Acid Anion + H2O <-> Lipoxin A4 in the cytoplasm. Microsomal Epoxide Hydrolase, encoded by 100757328. MetaNetX MNXR103780.
- Leukotriene B4 + NADP+ <-> 5-Oxo-12(S)-Hydroxy-Eicosa-6E,8Z,10E,14Z-Tetraenoate + H+ + NADPH in the mitochondrion. Carbonyl Reductase (NADPH), encoded by 100771290. MetaNetX MNXR103916.
- Arachidonate + H+ + NADPH + Oxygen -> 5,6-Epoxy-8,11,14-eicosatrienoic Acid + H2O + NADP+ in the cytoplasm. Unspecific Monooxygenase, encoded by (100750508) or (100773351) or (100754462) or (100765891) or (100764768) or (100769024) or (100759241) or (113830663) or (113830663) or (100752064 and 100751491 and 100772776) or (100751269) or (100755851) or (100769255) or (103158803) or (100773059) or (100766524) or (100773059) or (100772193) or (100773614) or (100774306) or (100766854) or (100755384) or (100765441) or (100771787) or (100689034) or (100689034).
- Arachidonate + H+ + NADPH + Oxygen -> 8,9-Epoxyeicosatrienoic Acid + H2O + NADP+ in the cytoplasm. Unspecific Monooxygenase, encoded by (100750508) or (100773351) or (100754462) or (100765891) or (100764768) or (100769024) or (100759241) or (113830663) or (113830663) or (100752064 and 100751491 and 100772776) or (100751269) or (100755851) or (100769255) or (103158803) or (100773059) or (100766524) or (100773059) or (100772193) or (100773614) or (100774306) or (100766854) or (100755384) or (100765441) or (100771787) or (100689034) or (100689034).
- Arachidonate + H+ + NADPH + Oxygen -> 11,12-Epoxyeicosatrienoic Acid + H2O + NADP+ in the cytoplasm. HMR 0950, encoded by (100750508) or (100773351) or (100754462) or (100765891) or (100764768) or (100769024) or (100759241) or (113830663) or (113830663) or (100752064 and 100751491 and 100772776) or (100751269) or (100755851) or (100769255) or (103158803) or (100773059) or (100766524) or (100773059) or (100772193) or (100773614) or (100774306) or (100766854) or (100755384) or (100765441) or (100771787) or (100689034) or (100689034).
- Arachidonate + H+ + NADPH + Oxygen -> 14,15-Epoxy-5,8,11-Eicosatrienoic Acid + H2O + NADP+ in the cytoplasm. HMR 0954, encoded by (100750508) or (100773351) or (100754462) or (100765891) or (100764768) or (100769024) or (100759241) or (113830663) or (113830663) or (100752064 and 100751491 and 100772776) or (100751269) or (100755851) or (100769255) or (103158803) or (100773059) or (100766524) or (100773059) or (100772193) or (100773614) or (100774306) or (100766854) or (100755384) or (100765441) or (100771787) or (100689034) or (100689034).
- 5(S)-Hydroperoxyeicosatetraenoic Acid + 2 Reduced Glutathione -> 5-Hydroxyeicosatetraenoate + Glutathione Disulfide (Oxidized Glutathione) + H2O in the cytoplasm. Glutathione Peroxidase, encoded by (100756109) or (100754867) or (100775000) or (100765235) or (100751356) or (100766519) or (100764638) or (100766810) or (100771188).
- 5-Hydroxyeicosatetraenoate + NADP+ <-> 5-Oxo-(6E,8Z,11Z,14Z)-Eicosatetraenoic Acid + H+ + NADPH in the cytoplasm. Carbonyl Reductase (NADPH), encoded by (100689021) or (100689019 and 100689020). MetaNetX MNXR143347.
- 2 5-Oxo-(6E,8Z,11Z,14Z)-Eicosatetraenoic Acid + Oxygen -> 2 5-Oxo-12(S)-Hydroxy-Eicosa-6E,8Z,10E,14Z-Tetraenoate in the cytoplasm. Arachidonate 12-Lipoxygenase, encoded by 100764620. MetaNetX MNXR103949.
- Leukotriene B4 + NADP+ <-> 5-Oxo-12(S)-Hydroxy-Eicosa-6E,8Z,10E,14Z-Tetraenoate + H+ + NADPH in the cytoplasm. Carbonyl Reductase (NADPH), encoded by (100689021) or (100689019 and 100689020). MetaNetX MNXR103916.
- 5,12-Dihydroxy-6,8,10,14-Eicosatetraenoic Acid + NADP+ <-> 5-Oxo-(6E,8Z,11Z,14Z)-Eicosatetraenoic Acid + H+ + NADPH in the cytoplasm. Carbonyl Reductase (NADPH), encoded by (100771290) or (100689019 and 100689020) or (100689021).
- 2 5-Hydroxyeicosatetraenoate + Oxygen -> 2 Leukotriene B4 in the cytoplasm. Arachidonate 12-Lipoxygenase, encoded by 100764620. MetaNetX MNXR143354.
- 5(S)-Hydroperoxyeicosatetraenoic Acid + 2 Reduced Glutathione -> 5-Hydroxyeicosatetraenoate + Glutathione Disulfide (Oxidized Glutathione) + H2O in the mitochondrion. Glutathione Peroxidase, encoded by (100756109) or (100754867) or (100775000) or (100765235) or (100751356) or (100766519) or (100764638) or (100766810) or (100771188).
- 5-Hydroxyeicosatetraenoate + NADP+ <-> 5-Oxo-(6E,8Z,11Z,14Z)-Eicosatetraenoic Acid + H+ + NADPH in the mitochondrion. Carbonyl Reductase (NADPH), encoded by 100771290. MetaNetX MNXR143347.
- 5,12-Dihydroxy-6,8,10,14-Eicosatetraenoic Acid + H+ + NADPH + Oxygen -> 5,12,20-Trihete + H2O + NADP+ in the cytoplasm. Leukotriene-B4 20-Monooxygenase, encoded by (100773614) or (100772743) or (100761725) or (100755384) or (100774594).
- Arachidonate + Oxygen -> 15S-Hydroperoxyeicosatetraenoate in the nucleus. Arachidonate 15-Lipoxygenase, encoded by 100754473.
- Arachidonate + Oxygen -> 15S-Hydroperoxyeicosatetraenoate in the endoplasmic_reticulum. Arachidonate 15-Lipoxygenase, encoded by 100754473.
- Arachidonate + Oxygen -> 15S-Hydroperoxyeicosatetraenoate in the peroxisome. Arachidonate 15-Lipoxygenase, encoded by 100754473.
- Arachidonate + Oxygen -> 12-Hydroperoxyeicosa-5,8,10,14-tetraenoate in the extracellular. Arachidonate:Oxygen 12-Oxidoreductase, encoded by 100764620.
- 12-Hydroperoxyeicosa-5,8,10,14-tetraenoate <-> (5Z,9E,14Z)-(8Xi,11R,12S)-11,12-Epoxy-8-Hydroxyicosa-5,9,14-Trienoate in the extracellular. Glutathione Peroxidase, encoded by (100766810) or (100766519) or (100756109) or (100764638). MetaNetX MNXR143352.
- Arachidonate + Oxygen -> 12-Hydroperoxyeicosa-5,8,10,14-tetraenoate in the endoplasmic_reticulum. Arachidonate:Oxygen 12-Oxidoreductase, encoded by 100764620.
- 12-Hydroperoxyeicosa-5,8,10,14-tetraenoate + 2 Reduced Glutathione -> 12-Hydroxyeicosatetraenoate + Glutathione Disulfide (Oxidized Glutathione) + H2O in the endoplasmic_reticulum. Arachidonate 12-Lipoxygenase, encoded by 100764620.
- 12-Hydroxyeicosatetraenoate + 2 H+ + Oxygen -> H2O + Leukotriene B4 in the endoplasmic_reticulum. Arachidonate 5-Lipoxygenase, encoded by 100772492.
- 12-Hydroperoxyeicosa-5,8,10,14-tetraenoate + 2 Reduced Glutathione -> 12-Hydroxyeicosatetraenoate + Glutathione Disulfide (Oxidized Glutathione) + H2O in the cytoplasm. Arachidonate 12-Lipoxygenase, encoded by 100764620.

Subsystem: Arachidonic acid metabolism